Gut microbiome atlas model msp_0265: Carbon fixation in photosynthetic organisms
Organism: Faecalibacterium prausnitzii 7 (metagenomic species pangenome msp_0265)
4 reactions.
The model file names no subsystems; reactions are grouped by the subsystem or pathway that their identifiers have in BiGG, VMH, KEGG or MetaCyc, so a group may be only a fragment of its pathway.

- Phosphate + H+ + D-fructose-6-phosphate => H2O + Acetylphosphate + D-Erythrose4-phosphate in the cytosol. D-Fructose-6-phosphate D-erythrose-4-phosphate-lyase (EC 4.1.2.9, 4.1.2.22), no gene assigned.
- D-fructose-6-phosphate + Glyceraldehyde3-phosphate <=> D-Xylulose5-phosphate + D-Erythrose4-phosphate in the cytosol. D-Fructose 6-phosphate:D-glyceraldehyde-3-phosphate glycolaldehyde (EC 2.2.1.1), no gene assigned.
- Sedoheptulose 1,7-bisphosphate <=> Glycerone-phosphate + D-Erythrose4-phosphate in the cytosol. Sedoheptulose 1,7-bisphosphate D-glyceraldehyde-3-phosphate-lyase (EC 4.1.2.13), no gene assigned.
- ATP + D-Ribulose5-phosphate => ADP + D-Ribulose 1,5-bisphosphate in the cytosol. ATP:D-ribulose-5-phosphate 1-phosphotransferase (EC 2.7.1.19), no gene assigned.